A KEGG organism pathway
Organism: Dyella sp. M7H15-1 (Prokaryotes > Bacteria > other Gammaproteobacteria > Dyella)
Projected from a reference pathway through KEGG orthologs, so not all of it need apply to this organism.

## Genes
* rocF (EO087_01950): arginase [K01476; EC 3.5.3.1]
* petA (EO087_04870): ubiquinol-cytochrome c reductase iron-sulfur subunit [K00411; EC 7.1.1.8]

The pathway described above: Efferocytosis - Dyella sp. M7H15-1
KEGG pathway dye04148
Class: Cellular Processes > Transport and catabolism
